Carbon fixation in photosynthetic organisms in Actinomyces oris (metagenomic species pangenome msp_0437c)
Subsystem of Gut microbiome atlas model msp_0437c, a genome-scale metabolic model of Actinomyces oris (metagenomic species pangenome msp_0437c). It holds 3 reactions.
The model file names no subsystems; reactions are grouped by the subsystem or pathway that their identifiers have in BiGG, VMH, KEGG or MetaCyc, so a group may be only a fragment of its pathway.

1. D-Fructose-6-phosphate D-erythrose-4-phosphate-lyase, EC 4.1.2.9, 4.1.2.22
   Phosphate + H+ + D-fructose-6-phosphate => H2O + Acetylphosphate + D-Erythrose4-phosphate  (cytosol)

2. D-Fructose 6-phosphate:D-glyceraldehyde-3-phosphate glycolaldehyde, EC 2.2.1.1
   D-fructose-6-phosphate + Glyceraldehyde3-phosphate <=> D-Xylulose5-phosphate + D-Erythrose4-phosphate  (cytosol)

3. Sedoheptulose 1,7-bisphosphate D-glyceraldehyde-3-phosphate-lyase, EC 4.1.2.13
   Sedoheptulose 1,7-bisphosphate <=> Glycerone-phosphate + D-Erythrose4-phosphate  (cytosol)